Purine and Pyrimidine Biosynthesis in Saccharomyces cerevisiae S288C
Subsystem of Results_151012_glucose_0.25_iMM904_NADcorrected_1127_FTHFLm_YPD_g_m_n_c (tlawrence3/Tasmanian-Devil), a genome-scale metabolic model of Saccharomyces cerevisiae S288C. It holds 17 reactions and 21 genes.
The model file names no subsystems; reactions are grouped by the subsystem or pathway that their identifiers have in BiGG, VMH, KEGG or MetaCyc, so a group may be only a fragment of its pathway.

1. Adenylosuccinate lyase, EC 4.3.2.2
   S 2 5 Amino 1 5 phospho D ribosyl imidazole 4 carboxamidosuccinate <=> 5 Amino 1 5 Phospho D ribosyl imidazole 4 carboxamide + Fumarate  (cytosol)
   Genes: ADE13 [YLR359W]

2. Phosphoribosylaminoimidazolecarboxamide formyltransferase, EC 2.1.2.3
   10_Formyltetrahydrofolate + 5 Amino 1 5 Phospho D ribosyl imidazole 4 carboxamide <=> 5 Formamido 1 5 phospho D ribosyl imidazole 4 carboxamide + 5 6 7 8 Tetrahydrofolate  (cytosol)
   Genes: ADE16 [YLR028C] or ADE17 [YMR120C]

3. IMP cyclohydrolase, EC 2.1.2.3, 3.5.4.10
   IMP <=> 5 Formamido 1 5 phospho D ribosyl imidazole 4 carboxamide  (cytosol)
   Genes: ADE16 [YLR028C] or ADE17 [YMR120C]

4. Adenylsuccinate lyase, EC 4.3.2.2
   N6 1 2 Dicarboxyethyl AMP <=> AMP + Fumarate  (cytosol)
   Genes: ADE13 [YLR359W]

5. Adenylosuccinate synthase, EC 6.3.4.4
   L_Aspartate + IMP => N6 1 2 Dicarboxyethyl AMP  (cytosol)
   Genes: ADE12 [YNL220W]

6. Aspartate carbamoyltransferase, EC 2.1.3.2
   L_Aspartate + Carbamoyl_phosphate => N Carbamoyl L aspartate  (cytosol)
   Genes: URA2 [YJL130C]

7. Dihydroorotase, EC 3.5.2.3
   S Dihydroorotate <=> N Carbamoyl L aspartate  (cytosol)
   Genes: URA4 [YLR420W] or URA2 [YJL130C]

8. Dihydoorotic acid dehydrogenase  irreversible, EC 1.3.99.11
   S Dihydroorotate => Orotate  (cytosol)
   Genes: URA1 [YKL216W]

9. Orotate phosphoribosyltransferase, EC 2.4.2.10
   Orotidine 5 phosphate <=> Orotate + 5 Phospho alpha D ribose 1 diphosphate  (cytosol)
   Genes: URA5 [YML106W] or URA10 [YMR271C]

10. Glutamine phosphoribosyldiphosphate amidotransferase, EC 2.4.2.14
   L_Glutamine + 5 Phospho alpha D ribose 1 diphosphate => L_Glutamate + 5 Phospho beta D ribosylamine  (cytosol)
   Genes: ADE4 [YMR300C]

11. Phosphoribosylglycinamide synthase, EC 6.3.4.13
   Glycine + 5 Phospho beta D ribosylamine <=> N1 5 Phospho D ribosyl glycinamide  (cytosol)
   Genes: ADE57 [YGL234W]

12. IMP dehydrogenase, EC 1.1.1.205
   IMP => Xanthosine 5 phosphate  (cytosol)
   Genes: IMD2 [YHR216W] or IMD3 [YLR432W] or YAR075W or IMD4 [YML056C] or YAR073W

13. GMP synthase, EC 6.3.5.2
   L_Glutamine + Xanthosine 5 phosphate => L_Glutamate + GMP  (cytosol)
   Genes: GUA1 [YMR217W]

14. Orotidine-5'-phosphate decarboxylase, EC 4.1.1.23
   Orotidine 5 phosphate => CO2 + UMP  (cytosol)
   Genes: URA3 [YEL021W]

15. CTP synthase (glutamine), EC 6.3.4.2
   L_Glutamine + UMP => CMP + L_Glutamate  (cytosol)
   Genes: URA7 [YBL039C] or URA8 [YJR103W]

16. Phosphoribosylformylglycinamidine synthase, EC 6.3.5.3
   N2 Formyl N1 5 phospho D ribosyl glycinamide + L_Glutamine => 2 Formamido N1 5 phospho D ribosyl acetamidine + L_Glutamate  (cytosol)
   Genes: ADE6 [YGR061C]

17. Phosphoribosylaminoimidazole synthase, EC 6.3.3.1
   2 Formamido N1 5 phospho D ribosyl acetamidine => 5 amino 1 5 phospho D ribosyl imidazole  (cytosol)
   Genes: ADE57 [YGL234W]